Pathway: beta-Alanine metabolism - Helicobacter pylori UM066
KEGG pathway hpyu00410
Organism: Helicobacter pylori UM066 (Prokaryotes > Bacteria > Campylobacterota > Helicobacter)
Genes are placed on KEGG's reference pathway by orthology. The organism may not use every step.
Class: Metabolism > Metabolism of other amino acids

## Reactions
  beta-Alanine => Pantothenate. ATP + (R)-Pantoate + beta-Alanine <=> AMP + Diphosphate + Pantothenate (R02473, EC 6.3.2.1). Catalysed by pantoate--beta-alanine ligase: K751_07730.
  L-Aspartate => beta-Alanine. L-Aspartate <=> beta-Alanine + CO2 (R00489, EC 4.1.1.11). Catalysed by aspartate 1-decarboxylase: K751_00850.
